SLIME reaction in Saccharomyces cerevisiae S288C (part 2 of 2)
Subsystem of The Consensus Genome-Scale Metabolic Model of Yeast (hongzhonglu/digital_cell_course), a genome-scale metabolic model of Saccharomyces cerevisiae S288C. It holds 188 reactions.

96. triglyceride (1-16:0, 2-18:1, 3-18:1) [endoplasmic reticulum membrane] SLIME rxn (r_4031)
   triglyceride (1-16:0, 2-18:1, 3-18:1) [endoplasmic reticulum membrane] => 0.859411 triglyceride backbone [endoplasmic reticulum membrane] + 0.256429 C16:0 chain [cytoplasm] + 0.564934 C18:1 chain [cytoplasm]
   Note: pseudo-reaction part of the SLIMEr formalism (PR #112); units in mg/gDWh

97. triglyceride (1-16:1, 2-16:1, 3-18:1) [endoplasmic reticulum membrane] SLIME rxn (r_4032)
   triglyceride (1-16:1, 2-16:1, 3-18:1) [endoplasmic reticulum membrane] => 0.829342 triglyceride backbone [endoplasmic reticulum membrane] + 0.508826 C16:1 chain [cytoplasm] + 0.282467 C18:1 chain [cytoplasm]
   Note: pseudo-reaction part of the SLIMEr formalism (PR #112); units in mg/gDWh

98. triglyceride (1-16:1, 2-18:1, 3-18:1) [endoplasmic reticulum membrane] SLIME rxn (r_4033)
   triglyceride (1-16:1, 2-18:1, 3-18:1) [endoplasmic reticulum membrane] => 0.857395 triglyceride backbone [endoplasmic reticulum membrane] + 0.254413 C16:1 chain [cytoplasm] + 0.564934 C18:1 chain [cytoplasm]
   Note: pseudo-reaction part of the SLIMEr formalism (PR #112); units in mg/gDWh

99. triglyceride (1-18:0, 2-16:1, 3-18:1) [endoplasmic reticulum membrane] SLIME rxn (r_4034)
   triglyceride (1-18:0, 2-16:1, 3-18:1) [endoplasmic reticulum membrane] => 0.859411 triglyceride backbone [endoplasmic reticulum membrane] + 0.254413 C16:1 chain [cytoplasm] + 0.284483 C18:0 chain [cytoplasm] + 0.282467 C18:1 chain [cytoplasm]
   Note: pseudo-reaction part of the SLIMEr formalism (PR #112); units in mg/gDWh

100. triglyceride (1-18:0, 2-18:1, 3-18:1) [endoplasmic reticulum membrane] SLIME rxn (r_4035)
   triglyceride (1-18:0, 2-18:1, 3-18:1) [endoplasmic reticulum membrane] => 0.887465 triglyceride backbone [endoplasmic reticulum membrane] + 0.284483 C18:0 chain [cytoplasm] + 0.564934 C18:1 chain [cytoplasm]
   Note: pseudo-reaction part of the SLIMEr formalism (PR #112); units in mg/gDWh

101. triglyceride (1-18:1, 2-16:1, 3-18:1) [endoplasmic reticulum membrane] SLIME rxn (r_4036)
   triglyceride (1-18:1, 2-16:1, 3-18:1) [endoplasmic reticulum membrane] => 0.857395 triglyceride backbone [endoplasmic reticulum membrane] + 0.254413 C16:1 chain [cytoplasm] + 0.564934 C18:1 chain [cytoplasm]
   Note: pseudo-reaction part of the SLIMEr formalism (PR #112); units in mg/gDWh

102. triglyceride (1-18:1, 2-18:1, 3-18:1) [endoplasmic reticulum membrane] SLIME rxn (r_4037)
   triglyceride (1-18:1, 2-18:1, 3-18:1) [endoplasmic reticulum membrane] => 0.885449 triglyceride backbone [endoplasmic reticulum membrane] + 0.8474 C18:1 chain [cytoplasm]
   Note: pseudo-reaction part of the SLIMEr formalism (PR #112); units in mg/gDWh

103. ceramide-1 (C24) [Golgi] SLIME rxn (r_4066)
   ceramide-1 (C24) [Golgi] => 0.652142 ceramide backbone [Golgi] + 0.284483 C18:0 chain [cytoplasm] + 0.368644 C24:0 chain [cytoplasm]
   Note: pseudo-reaction part of the SLIMEr formalism (PR #112); units in mg/gDWh

104. ceramide-1 (C26) [Golgi] SLIME rxn (r_4067)
   ceramide-1 (C26) [Golgi] => 0.680196 ceramide backbone [Golgi] + 0.284483 C18:0 chain [cytoplasm] + 0.396698 C26:0 chain [cytoplasm]
   Note: pseudo-reaction part of the SLIMEr formalism (PR #112); units in mg/gDWh

105. ceramide-2 (C24) [Golgi] SLIME rxn (r_4068)
   ceramide-2 (C24) [Golgi] => 0.668141 ceramide backbone [Golgi] + 0.284483 C18:0 chain [cytoplasm] + 0.368644 C24:0 chain [cytoplasm]
   Note: pseudo-reaction part of the SLIMEr formalism (PR #112); units in mg/gDWh

106. ceramide-2 (C26) [Golgi] SLIME rxn (r_4069)
   ceramide-2 (C26) [Golgi] => 0.696195 ceramide backbone [Golgi] + 0.284483 C18:0 chain [cytoplasm] + 0.396698 C26:0 chain [cytoplasm]
   Note: pseudo-reaction part of the SLIMEr formalism (PR #112); units in mg/gDWh

107. ceramide-2' (C24) [Golgi] SLIME rxn (r_4070)
   ceramide-2' (C24) [Golgi] => 0.668141 ceramide backbone [Golgi] + 0.284483 C18:0 chain [cytoplasm] + 0.368644 C24:0 chain [cytoplasm]
   Note: pseudo-reaction part of the SLIMEr formalism (PR #112); units in mg/gDWh

108. ceramide-2' (C26) [Golgi] SLIME rxn (r_4071)
   ceramide-2' (C26) [Golgi] => 0.696195 ceramide backbone [Golgi] + 0.284483 C18:0 chain [cytoplasm] + 0.396698 C26:0 chain [cytoplasm]
   Note: pseudo-reaction part of the SLIMEr formalism (PR #112); units in mg/gDWh

109. ceramide-3 (C24) [Golgi] SLIME rxn (r_4072)
   ceramide-3 (C24) [Golgi] => 0.684141 ceramide backbone [Golgi] + 0.284483 C18:0 chain [cytoplasm] + 0.368644 C24:0 chain [cytoplasm]
   Note: pseudo-reaction part of the SLIMEr formalism (PR #112); units in mg/gDWh

110. ceramide-3 (C26) [Golgi] SLIME rxn (r_4073)
   ceramide-3 (C26) [Golgi] => 0.712194 ceramide backbone [Golgi] + 0.284483 C18:0 chain [cytoplasm] + 0.396698 C26:0 chain [cytoplasm]
   Note: pseudo-reaction part of the SLIMEr formalism (PR #112); units in mg/gDWh

111. ceramide-4 (C24) [Golgi] SLIME rxn (r_4074)
   ceramide-4 (C24) [Golgi] => 0.70014 ceramide backbone [Golgi] + 0.284483 C18:0 chain [cytoplasm] + 0.368644 C24:0 chain [cytoplasm]
   Note: pseudo-reaction part of the SLIMEr formalism (PR #112); units in mg/gDWh

112. ceramide-4 (C26) [Golgi] SLIME rxn (r_4075)
   ceramide-4 (C26) [Golgi] => 0.728194 ceramide backbone [Golgi] + 0.284483 C18:0 chain [cytoplasm] + 0.396698 C26:0 chain [cytoplasm]
   Note: pseudo-reaction part of the SLIMEr formalism (PR #112); units in mg/gDWh

113. phytosphingosine [endoplasmic reticulum] SLIME rxn (r_4076)
   phytosphingosine [endoplasmic reticulum] => 0.317513 long-chain base backbone [endoplasmic reticulum] + 0.284483 C18:0 chain [cytoplasm]
   Note: pseudo-reaction part of the SLIMEr formalism (PR #112); units in mg/gDWh

114. phytosphingosine 1-phosphate [endoplasmic reticulum] SLIME rxn (r_4077)
   phytosphingosine 1-phosphate [endoplasmic reticulum] => 0.397493 long-chain base phosphate backbone [endoplasmic reticulum] + 0.284483 C18:0 chain [cytoplasm]
   Note: pseudo-reaction part of the SLIMEr formalism (PR #112); units in mg/gDWh

115. sphinganine [endoplasmic reticulum] SLIME rxn (r_4078)
   sphinganine [endoplasmic reticulum] => 0.302521 long-chain base backbone [endoplasmic reticulum] + 0.284483 C18:0 chain [cytoplasm]
   Note: pseudo-reaction part of the SLIMEr formalism (PR #112); units in mg/gDWh

116. sphinganine 1-phosphate [endoplasmic reticulum] SLIME rxn (r_4079)
   sphinganine 1-phosphate [endoplasmic reticulum] => 0.380485 long-chain base phosphate backbone [endoplasmic reticulum] + 0.284483 C18:0 chain [cytoplasm]
   Note: pseudo-reaction part of the SLIMEr formalism (PR #112); units in mg/gDWh

117. phosphatidate (1-16:0, 2-16:1) [endoplasmic reticulum membrane] SLIME rxn (r_4080)
   phosphatidate (1-16:0, 2-16:1) [endoplasmic reticulum membrane] => 0.64487 phosphatidate backbone [endoplasmic reticulum membrane] + 0.256429 C16:0 chain [cytoplasm] + 0.254413 C16:1 chain [cytoplasm]
   Note: pseudo-reaction part of the SLIMEr formalism (PR #112); units in mg/gDWh

118. phosphatidate (1-16:0, 2-18:1) [endoplasmic reticulum membrane] SLIME rxn (r_4081)
   phosphatidate (1-16:0, 2-18:1) [endoplasmic reticulum membrane] => 0.67494 phosphatidate backbone [endoplasmic reticulum membrane] + 0.256429 C16:0 chain [cytoplasm] + 0.282467 C18:1 chain [cytoplasm]
   Note: pseudo-reaction part of the SLIMEr formalism (PR #112); units in mg/gDWh

119. phosphatidate (1-16:1, 2-16:1) [endoplasmic reticulum membrane] SLIME rxn (r_4082)
   phosphatidate (1-16:1, 2-16:1) [endoplasmic reticulum membrane] => 0.64487 phosphatidate backbone [endoplasmic reticulum membrane] + 0.508826 C16:1 chain [cytoplasm]
   Note: pseudo-reaction part of the SLIMEr formalism (PR #112); units in mg/gDWh

120. phosphatidate (1-16:1, 2-18:1) [endoplasmic reticulum membrane] SLIME rxn (r_4083)
   phosphatidate (1-16:1, 2-18:1) [endoplasmic reticulum membrane] => 0.672924 phosphatidate backbone [endoplasmic reticulum membrane] + 0.254413 C16:1 chain [cytoplasm] + 0.282467 C18:1 chain [cytoplasm]
   Note: pseudo-reaction part of the SLIMEr formalism (PR #112); units in mg/gDWh

121. phosphatidate (1-18:0, 2-16:1) [endoplasmic reticulum membrane] SLIME rxn (r_4084)
   phosphatidate (1-18:0, 2-16:1) [endoplasmic reticulum membrane] => 0.67494 phosphatidate backbone [endoplasmic reticulum membrane] + 0.254413 C16:1 chain [cytoplasm] + 0.284483 C18:0 chain [cytoplasm]
   Note: pseudo-reaction part of the SLIMEr formalism (PR #112); units in mg/gDWh

122. phosphatidate (1-18:0, 2-18:1) [endoplasmic reticulum membrane] SLIME rxn (r_4085)
   phosphatidate (1-18:0, 2-18:1) [endoplasmic reticulum membrane] => 0.702993 phosphatidate backbone [endoplasmic reticulum membrane] + 0.284483 C18:0 chain [cytoplasm] + 0.282467 C18:1 chain [cytoplasm]
   Note: pseudo-reaction part of the SLIMEr formalism (PR #112); units in mg/gDWh

123. phosphatidate (1-18:1, 2-16:1) [endoplasmic reticulum membrane] SLIME rxn (r_4086)
   phosphatidate (1-18:1, 2-16:1) [endoplasmic reticulum membrane] => 0.672924 phosphatidate backbone [endoplasmic reticulum membrane] + 0.254413 C16:1 chain [cytoplasm] + 0.282467 C18:1 chain [cytoplasm]
   Note: pseudo-reaction part of the SLIMEr formalism (PR #112); units in mg/gDWh

124. phosphatidate (1-18:1, 2-18:1) [endoplasmic reticulum membrane] SLIME rxn (r_4087)
   phosphatidate (1-18:1, 2-18:1) [endoplasmic reticulum membrane] => 0.700978 phosphatidate backbone [endoplasmic reticulum membrane] + 0.564934 C18:1 chain [cytoplasm]
   Note: pseudo-reaction part of the SLIMEr formalism (PR #112); units in mg/gDWh

125. diglyceride (1-16:0, 2-16:1) [endoplasmic reticulum membrane] SLIME rxn (r_4088)
   diglyceride (1-16:0, 2-16:1) [endoplasmic reticulum membrane] => 0.568922 diglyceride backbone [endoplasmic reticulum membrane] + 0.256429 C16:0 chain [cytoplasm] + 0.254413 C16:1 chain [cytoplasm]
   Note: pseudo-reaction part of the SLIMEr formalism (PR #112); units in mg/gDWh

126. diglyceride (1-16:0, 2-18:1) [endoplasmic reticulum membrane] SLIME rxn (r_4089)
   diglyceride (1-16:0, 2-18:1) [endoplasmic reticulum membrane] => 0.59496 diglyceride backbone [endoplasmic reticulum membrane] + 0.256429 C16:0 chain [cytoplasm] + 0.282467 C18:1 chain [cytoplasm]
   Note: pseudo-reaction part of the SLIMEr formalism (PR #112); units in mg/gDWh

127. diglyceride (1-16:1, 2-16:1) [endoplasmic reticulum membrane] SLIME rxn (r_4090)
   diglyceride (1-16:1, 2-16:1) [endoplasmic reticulum membrane] => 0.56489 diglyceride backbone [endoplasmic reticulum membrane] + 0.508826 C16:1 chain [cytoplasm]
   Note: pseudo-reaction part of the SLIMEr formalism (PR #112); units in mg/gDWh

128. diglyceride (1-16:1, 2-18:1) [endoplasmic reticulum membrane] SLIME rxn (r_4091)
   diglyceride (1-16:1, 2-18:1) [endoplasmic reticulum membrane] => 0.592944 diglyceride backbone [endoplasmic reticulum membrane] + 0.254413 C16:1 chain [cytoplasm] + 0.282467 C18:1 chain [cytoplasm]
   Note: pseudo-reaction part of the SLIMEr formalism (PR #112); units in mg/gDWh

129. diglyceride (1-18:0, 2-16:1) [endoplasmic reticulum membrane] SLIME rxn (r_4092)
   diglyceride (1-18:0, 2-16:1) [endoplasmic reticulum membrane] => 0.59496 diglyceride backbone [endoplasmic reticulum membrane] + 0.254413 C16:1 chain [cytoplasm] + 0.284483 C18:0 chain [cytoplasm]
   Note: pseudo-reaction part of the SLIMEr formalism (PR #112); units in mg/gDWh

130. diglyceride (1-18:0, 2-18:1) [endoplasmic reticulum membrane] SLIME rxn (r_4093)
   diglyceride (1-18:0, 2-18:1) [endoplasmic reticulum membrane] => 0.623014 diglyceride backbone [endoplasmic reticulum membrane] + 0.284483 C18:0 chain [cytoplasm] + 0.282467 C18:1 chain [cytoplasm]
   Note: pseudo-reaction part of the SLIMEr formalism (PR #112); units in mg/gDWh

131. diglyceride (1-18:1, 2-16:1) [endoplasmic reticulum membrane] SLIME rxn (r_4094)
   diglyceride (1-18:1, 2-16:1) [endoplasmic reticulum membrane] => 0.592944 diglyceride backbone [endoplasmic reticulum membrane] + 0.254413 C16:1 chain [cytoplasm] + 0.282467 C18:1 chain [cytoplasm]
   Note: pseudo-reaction part of the SLIMEr formalism (PR #112); units in mg/gDWh

132. diglyceride (1-18:1, 2-18:1) [endoplasmic reticulum membrane] SLIME rxn (r_4095)
   diglyceride (1-18:1, 2-18:1) [endoplasmic reticulum membrane] => 0.620998 diglyceride backbone [endoplasmic reticulum membrane] + 0.564934 C18:1 chain [cytoplasm]
   Note: pseudo-reaction part of the SLIMEr formalism (PR #112); units in mg/gDWh

133. sn-2-acyl-1-lysophosphatidylinositol (16:1) [endoplasmic reticulum membrane] SLIME rxn (r_4096)
   sn-2-acyl-1-lysophosphatidylinositol (16:1) [endoplasmic reticulum membrane] => 0.564567 sn-2-acyl-1-lysophosphatidylinositol backbone [endoplasmic reticulum membrane] + 0.254413 C16:1 chain [cytoplasm]
   Note: pseudo-reaction part of the SLIMEr formalism (PR #112); units in mg/gDWh

134. sn-2-acyl-1-lysophosphatidylinositol (18:1) [endoplasmic reticulum membrane] SLIME rxn (r_4097)
   sn-2-acyl-1-lysophosphatidylinositol (18:1) [endoplasmic reticulum membrane] => 0.592621 sn-2-acyl-1-lysophosphatidylinositol backbone [endoplasmic reticulum membrane] + 0.282467 C18:1 chain [cytoplasm]
   Note: pseudo-reaction part of the SLIMEr formalism (PR #112); units in mg/gDWh

135. phosphatidylglycerol (1-16:0, 2-16:1) [mitochondrial membrane] SLIME rxn (r_4098)
   phosphatidylglycerol (1-16:0, 2-16:1) [mitochondrial membrane] => 0.720965 phosphatidylglycerol backbone [mitochondrial membrane] + 0.256429 C16:0 chain [cytoplasm] + 0.254413 C16:1 chain [cytoplasm]
   Note: pseudo-reaction part of the SLIMEr formalism (PR #112); units in mg/gDWh

136. phosphatidylglycerol (1-16:1, 2-16:1) [mitochondrial membrane] SLIME rxn (r_4099)
   phosphatidylglycerol (1-16:1, 2-16:1) [mitochondrial membrane] => 0.71895 phosphatidylglycerol backbone [mitochondrial membrane] + 0.508826 C16:1 chain [cytoplasm]
   Note: pseudo-reaction part of the SLIMEr formalism (PR #112); units in mg/gDWh

137. phosphatidylglycerol (1-18:0, 2-16:1) [mitochondrial membrane] SLIME rxn (r_4100)
   phosphatidylglycerol (1-18:0, 2-16:1) [mitochondrial membrane] => 0.749019 phosphatidylglycerol backbone [mitochondrial membrane] + 0.254413 C16:1 chain [cytoplasm] + 0.284483 C18:0 chain [cytoplasm]
   Note: pseudo-reaction part of the SLIMEr formalism (PR #112); units in mg/gDWh

138. phosphatidylglycerol (1-18:1, 2-16:1) [mitochondrial membrane] SLIME rxn (r_4101)
   phosphatidylglycerol (1-18:1, 2-16:1) [mitochondrial membrane] => 0.747003 phosphatidylglycerol backbone [mitochondrial membrane] + 0.254413 C16:1 chain [cytoplasm] + 0.282467 C18:1 chain [cytoplasm]
   Note: pseudo-reaction part of the SLIMEr formalism (PR #112); units in mg/gDWh

139. phosphatidylglycerol (1-16:0, 2-18:1) [mitochondrial membrane] SLIME rxn (r_4102)
   phosphatidylglycerol (1-16:0, 2-18:1) [mitochondrial membrane] => 0.749019 phosphatidylglycerol backbone [mitochondrial membrane] + 0.256429 C16:0 chain [cytoplasm] + 0.282467 C18:1 chain [cytoplasm]
   Note: pseudo-reaction part of the SLIMEr formalism (PR #112); units in mg/gDWh

140. phosphatidylglycerol (1-16:1, 2-18:1) [mitochondrial membrane] SLIME rxn (r_4103)
   phosphatidylglycerol (1-16:1, 2-18:1) [mitochondrial membrane] => 0.747003 phosphatidylglycerol backbone [mitochondrial membrane] + 0.254413 C16:1 chain [cytoplasm] + 0.282467 C18:1 chain [cytoplasm]
   Note: pseudo-reaction part of the SLIMEr formalism (PR #112); units in mg/gDWh

141. cardiolipin (1-16:0, 2-16:1, 3-16:0, 4-16:1) [mitochondrial membrane] SLIME rxn (r_4104)
   cardiolipin (1-16:0, 2-16:1, 3-16:0, 4-16:1) [mitochondrial membrane] => 1.35185 cardiolipin backbone [mitochondrial membrane] + 0.512858 C16:0 chain [cytoplasm] + 0.508826 C16:1 chain [cytoplasm]
   Note: pseudo-reaction part of the SLIMEr formalism (PR #112); units in mg/gDWh

142. cardiolipin (1-16:0, 2-16:1, 3-16:1, 4-16:1) [mitochondrial membrane] SLIME rxn (r_4105)
   cardiolipin (1-16:0, 2-16:1, 3-16:1, 4-16:1) [mitochondrial membrane] => 1.34782 cardiolipin backbone [mitochondrial membrane] + 0.256429 C16:0 chain [cytoplasm] + 0.763239 C16:1 chain [cytoplasm]
   Note: pseudo-reaction part of the SLIMEr formalism (PR #112); units in mg/gDWh

143. cardiolipin (1-16:0, 2-16:1, 3-18:0, 4-16:1) [mitochondrial membrane] SLIME rxn (r_4106)
   cardiolipin (1-16:0, 2-16:1, 3-18:0, 4-16:1) [mitochondrial membrane] => 1.37991 cardiolipin backbone [mitochondrial membrane] + 0.256429 C16:0 chain [cytoplasm] + 0.508826 C16:1 chain [cytoplasm] + 0.284483 C18:0 chain [cytoplasm]
   Note: pseudo-reaction part of the SLIMEr formalism (PR #112); units in mg/gDWh

144. cardiolipin (1-16:0, 2-16:1, 3-18:1, 4-16:1) [mitochondrial membrane] SLIME rxn (r_4107)
   cardiolipin (1-16:0, 2-16:1, 3-18:1, 4-16:1) [mitochondrial membrane] => 1.37587 cardiolipin backbone [mitochondrial membrane] + 0.256429 C16:0 chain [cytoplasm] + 0.508826 C16:1 chain [cytoplasm] + 0.282467 C18:1 chain [cytoplasm]
   Note: pseudo-reaction part of the SLIMEr formalism (PR #112); units in mg/gDWh

145. cardiolipin (1-16:0, 2-16:1, 3-16:0, 4-18:1) [mitochondrial membrane] SLIME rxn (r_4108)
   cardiolipin (1-16:0, 2-16:1, 3-16:0, 4-18:1) [mitochondrial membrane] => 1.37991 cardiolipin backbone [mitochondrial membrane] + 0.512858 C16:0 chain [cytoplasm] + 0.254413 C16:1 chain [cytoplasm] + 0.282467 C18:1 chain [cytoplasm]
   Note: pseudo-reaction part of the SLIMEr formalism (PR #112); units in mg/gDWh

146. cardiolipin (1-16:0, 2-16:1, 3-16:1, 4-18:1) [mitochondrial membrane] SLIME rxn (r_4109)
   cardiolipin (1-16:0, 2-16:1, 3-16:1, 4-18:1) [mitochondrial membrane] => 1.37587 cardiolipin backbone [mitochondrial membrane] + 0.256429 C16:0 chain [cytoplasm] + 0.508826 C16:1 chain [cytoplasm] + 0.282467 C18:1 chain [cytoplasm]
   Note: pseudo-reaction part of the SLIMEr formalism (PR #112); units in mg/gDWh

147. cardiolipin (1-16:1, 2-16:1, 3-16:0, 4-16:1) [mitochondrial membrane] SLIME rxn (r_4110)
   cardiolipin (1-16:1, 2-16:1, 3-16:0, 4-16:1) [mitochondrial membrane] => 1.34984 cardiolipin backbone [mitochondrial membrane] + 0.256429 C16:0 chain [cytoplasm] + 0.763239 C16:1 chain [cytoplasm]
   Note: pseudo-reaction part of the SLIMEr formalism (PR #112); units in mg/gDWh

148. cardiolipin (1-16:1, 2-16:1, 3-16:1, 4-16:1) [mitochondrial membrane] SLIME rxn (r_4111)
   cardiolipin (1-16:1, 2-16:1, 3-16:1, 4-16:1) [mitochondrial membrane] => 1.3458 cardiolipin backbone [mitochondrial membrane] + 1.01765 C16:1 chain [cytoplasm]
   Note: pseudo-reaction part of the SLIMEr formalism (PR #112); units in mg/gDWh

149. cardiolipin (1-16:1, 2-16:1, 3-18:0, 4-16:1) [mitochondrial membrane] SLIME rxn (r_4112)
   cardiolipin (1-16:1, 2-16:1, 3-18:0, 4-16:1) [mitochondrial membrane] => 1.37789 cardiolipin backbone [mitochondrial membrane] + 0.763239 C16:1 chain [cytoplasm] + 0.284483 C18:0 chain [cytoplasm]
   Note: pseudo-reaction part of the SLIMEr formalism (PR #112); units in mg/gDWh

150. cardiolipin (1-16:1, 2-16:1, 3-18:1, 4-16:1) [mitochondrial membrane] SLIME rxn (r_4113)
   cardiolipin (1-16:1, 2-16:1, 3-18:1, 4-16:1) [mitochondrial membrane] => 1.37386 cardiolipin backbone [mitochondrial membrane] + 0.763239 C16:1 chain [cytoplasm] + 0.282467 C18:1 chain [cytoplasm]
   Note: pseudo-reaction part of the SLIMEr formalism (PR #112); units in mg/gDWh

151. cardiolipin (1-16:1, 2-16:1, 3-16:0, 4-18:1) [mitochondrial membrane] SLIME rxn (r_4114)
   cardiolipin (1-16:1, 2-16:1, 3-16:0, 4-18:1) [mitochondrial membrane] => 1.37789 cardiolipin backbone [mitochondrial membrane] + 0.256429 C16:0 chain [cytoplasm] + 0.508826 C16:1 chain [cytoplasm] + 0.282467 C18:1 chain [cytoplasm]
   Note: pseudo-reaction part of the SLIMEr formalism (PR #112); units in mg/gDWh

152. cardiolipin (1-16:1, 2-16:1, 3-16:1, 4-18:1) [mitochondrial membrane] SLIME rxn (r_4115)
   cardiolipin (1-16:1, 2-16:1, 3-16:1, 4-18:1) [mitochondrial membrane] => 1.37386 cardiolipin backbone [mitochondrial membrane] + 0.763239 C16:1 chain [cytoplasm] + 0.282467 C18:1 chain [cytoplasm]
   Note: pseudo-reaction part of the SLIMEr formalism (PR #112); units in mg/gDWh

153. cardiolipin (1-18:0, 2-16:1, 3-16:0, 4-16:1) [mitochondrial membrane] SLIME rxn (r_4116)
   cardiolipin (1-18:0, 2-16:1, 3-16:0, 4-16:1) [mitochondrial membrane] => 1.37991 cardiolipin backbone [mitochondrial membrane] + 0.256429 C16:0 chain [cytoplasm] + 0.508826 C16:1 chain [cytoplasm] + 0.284483 C18:0 chain [cytoplasm]
   Note: pseudo-reaction part of the SLIMEr formalism (PR #112); units in mg/gDWh

154. cardiolipin (1-18:0, 2-16:1, 3-16:1, 4-16:1) [mitochondrial membrane] SLIME rxn (r_4117)
   cardiolipin (1-18:0, 2-16:1, 3-16:1, 4-16:1) [mitochondrial membrane] => 1.37587 cardiolipin backbone [mitochondrial membrane] + 0.763239 C16:1 chain [cytoplasm] + 0.284483 C18:0 chain [cytoplasm]
   Note: pseudo-reaction part of the SLIMEr formalism (PR #112); units in mg/gDWh

155. cardiolipin (1-18:0, 2-16:1, 3-18:0, 4-16:1) [mitochondrial membrane] SLIME rxn (r_4118)
   cardiolipin (1-18:0, 2-16:1, 3-18:0, 4-16:1) [mitochondrial membrane] => 1.40796 cardiolipin backbone [mitochondrial membrane] + 0.508826 C16:1 chain [cytoplasm] + 0.568965 C18:0 chain [cytoplasm]
   Note: pseudo-reaction part of the SLIMEr formalism (PR #112); units in mg/gDWh

156. cardiolipin (1-18:0, 2-16:1, 3-18:1, 4-16:1) [mitochondrial membrane] SLIME rxn (r_4119)
   cardiolipin (1-18:0, 2-16:1, 3-18:1, 4-16:1) [mitochondrial membrane] => 1.40393 cardiolipin backbone [mitochondrial membrane] + 0.508826 C16:1 chain [cytoplasm] + 0.284483 C18:0 chain [cytoplasm] + 0.282467 C18:1 chain [cytoplasm]
   Note: pseudo-reaction part of the SLIMEr formalism (PR #112); units in mg/gDWh

157. cardiolipin (1-18:0, 2-16:1, 3-16:0, 4-18:1) [mitochondrial membrane] SLIME rxn (r_4120)
   cardiolipin (1-18:0, 2-16:1, 3-16:0, 4-18:1) [mitochondrial membrane] => 1.40796 cardiolipin backbone [mitochondrial membrane] + 0.256429 C16:0 chain [cytoplasm] + 0.254413 C16:1 chain [cytoplasm] + 0.284483 C18:0 chain [cytoplasm] + 0.282467 C18:1 chain [cytoplasm]
   Note: pseudo-reaction part of the SLIMEr formalism (PR #112); units in mg/gDWh

158. cardiolipin (1-18:0, 2-16:1, 3-16:1, 4-18:1) [mitochondrial membrane] SLIME rxn (r_4121)
   cardiolipin (1-18:0, 2-16:1, 3-16:1, 4-18:1) [mitochondrial membrane] => 1.40393 cardiolipin backbone [mitochondrial membrane] + 0.508826 C16:1 chain [cytoplasm] + 0.284483 C18:0 chain [cytoplasm] + 0.282467 C18:1 chain [cytoplasm]
   Note: pseudo-reaction part of the SLIMEr formalism (PR #112); units in mg/gDWh

159. cardiolipin (1-18:1, 2-16:1, 3-16:0, 4-16:1) [mitochondrial membrane] SLIME rxn (r_4122)
   cardiolipin (1-18:1, 2-16:1, 3-16:0, 4-16:1) [mitochondrial membrane] => 1.37789 cardiolipin backbone [mitochondrial membrane] + 0.256429 C16:0 chain [cytoplasm] + 0.508826 C16:1 chain [cytoplasm] + 0.282467 C18:1 chain [cytoplasm]
   Note: pseudo-reaction part of the SLIMEr formalism (PR #112); units in mg/gDWh

160. cardiolipin (1-18:1, 2-16:1, 3-16:1, 4-16:1) [mitochondrial membrane] SLIME rxn (r_4123)
   cardiolipin (1-18:1, 2-16:1, 3-16:1, 4-16:1) [mitochondrial membrane] => 1.37386 cardiolipin backbone [mitochondrial membrane] + 0.763239 C16:1 chain [cytoplasm] + 0.282467 C18:1 chain [cytoplasm]
   Note: pseudo-reaction part of the SLIMEr formalism (PR #112); units in mg/gDWh

161. cardiolipin (1-18:1, 2-16:1, 3-18:0, 4-16:1) [mitochondrial membrane] SLIME rxn (r_4124)
   cardiolipin (1-18:1, 2-16:1, 3-18:0, 4-16:1) [mitochondrial membrane] => 1.40594 cardiolipin backbone [mitochondrial membrane] + 0.508826 C16:1 chain [cytoplasm] + 0.284483 C18:0 chain [cytoplasm] + 0.282467 C18:1 chain [cytoplasm]
   Note: pseudo-reaction part of the SLIMEr formalism (PR #112); units in mg/gDWh

162. cardiolipin (1-18:1, 2-16:1, 3-18:1, 4-16:1) [mitochondrial membrane] SLIME rxn (r_4125)
   cardiolipin (1-18:1, 2-16:1, 3-18:1, 4-16:1) [mitochondrial membrane] => 1.40191 cardiolipin backbone [mitochondrial membrane] + 0.508826 C16:1 chain [cytoplasm] + 0.564934 C18:1 chain [cytoplasm]
   Note: pseudo-reaction part of the SLIMEr formalism (PR #112); units in mg/gDWh

163. cardiolipin (1-18:1, 2-16:1, 3-16:0, 4-18:1) [mitochondrial membrane] SLIME rxn (r_4126)
   cardiolipin (1-18:1, 2-16:1, 3-16:0, 4-18:1) [mitochondrial membrane] => 1.40594 cardiolipin backbone [mitochondrial membrane] + 0.256429 C16:0 chain [cytoplasm] + 0.254413 C16:1 chain [cytoplasm] + 0.564934 C18:1 chain [cytoplasm]
   Note: pseudo-reaction part of the SLIMEr formalism (PR #112); units in mg/gDWh

164. cardiolipin (1-18:1, 2-16:1, 3-16:1, 4-18:1) [mitochondrial membrane] SLIME rxn (r_4127)
   cardiolipin (1-18:1, 2-16:1, 3-16:1, 4-18:1) [mitochondrial membrane] => 1.40191 cardiolipin backbone [mitochondrial membrane] + 0.508826 C16:1 chain [cytoplasm] + 0.564934 C18:1 chain [cytoplasm]
   Note: pseudo-reaction part of the SLIMEr formalism (PR #112); units in mg/gDWh

165. cardiolipin (1-16:0, 2-18:1, 3-16:0, 4-16:1) [mitochondrial membrane] SLIME rxn (r_4128)
   cardiolipin (1-16:0, 2-18:1, 3-16:0, 4-16:1) [mitochondrial membrane] => 1.37991 cardiolipin backbone [mitochondrial membrane] + 0.512858 C16:0 chain [cytoplasm] + 0.254413 C16:1 chain [cytoplasm] + 0.282467 C18:1 chain [cytoplasm]
   Note: pseudo-reaction part of the SLIMEr formalism (PR #112); units in mg/gDWh

166. cardiolipin (1-16:0, 2-18:1, 3-16:1, 4-16:1) [mitochondrial membrane] SLIME rxn (r_4129)
   cardiolipin (1-16:0, 2-18:1, 3-16:1, 4-16:1) [mitochondrial membrane] => 1.37587 cardiolipin backbone [mitochondrial membrane] + 0.256429 C16:0 chain [cytoplasm] + 0.508826 C16:1 chain [cytoplasm] + 0.282467 C18:1 chain [cytoplasm]
   Note: pseudo-reaction part of the SLIMEr formalism (PR #112); units in mg/gDWh

167. cardiolipin (1-16:0, 2-18:1, 3-18:0, 4-16:1) [mitochondrial membrane] SLIME rxn (r_4130)
   cardiolipin (1-16:0, 2-18:1, 3-18:0, 4-16:1) [mitochondrial membrane] => 1.40796 cardiolipin backbone [mitochondrial membrane] + 0.256429 C16:0 chain [cytoplasm] + 0.254413 C16:1 chain [cytoplasm] + 0.284483 C18:0 chain [cytoplasm] + 0.282467 C18:1 chain [cytoplasm]
   Note: pseudo-reaction part of the SLIMEr formalism (PR #112); units in mg/gDWh

168. cardiolipin (1-16:0, 2-18:1, 3-18:1, 4-16:1) [mitochondrial membrane] SLIME rxn (r_4131)
   cardiolipin (1-16:0, 2-18:1, 3-18:1, 4-16:1) [mitochondrial membrane] => 1.40393 cardiolipin backbone [mitochondrial membrane] + 0.256429 C16:0 chain [cytoplasm] + 0.254413 C16:1 chain [cytoplasm] + 0.564934 C18:1 chain [cytoplasm]
   Note: pseudo-reaction part of the SLIMEr formalism (PR #112); units in mg/gDWh

169. cardiolipin (1-16:0, 2-18:1, 3-16:0, 4-18:1) [mitochondrial membrane] SLIME rxn (r_4132)
   cardiolipin (1-16:0, 2-18:1, 3-16:0, 4-18:1) [mitochondrial membrane] => 1.40796 cardiolipin backbone [mitochondrial membrane] + 0.512858 C16:0 chain [cytoplasm] + 0.564934 C18:1 chain [cytoplasm]
   Note: pseudo-reaction part of the SLIMEr formalism (PR #112); units in mg/gDWh

170. cardiolipin (1-16:0, 2-18:1, 3-16:1, 4-18:1) [mitochondrial membrane] SLIME rxn (r_4133)
   cardiolipin (1-16:0, 2-18:1, 3-16:1, 4-18:1) [mitochondrial membrane] => 1.40393 cardiolipin backbone [mitochondrial membrane] + 0.256429 C16:0 chain [cytoplasm] + 0.254413 C16:1 chain [cytoplasm] + 0.564934 C18:1 chain [cytoplasm]
   Note: pseudo-reaction part of the SLIMEr formalism (PR #112); units in mg/gDWh

171. cardiolipin (1-16:1, 2-18:1, 3-16:0, 4-16:1) [mitochondrial membrane] SLIME rxn (r_4134)
   cardiolipin (1-16:1, 2-18:1, 3-16:0, 4-16:1) [mitochondrial membrane] => 1.37789 cardiolipin backbone [mitochondrial membrane] + 0.256429 C16:0 chain [cytoplasm] + 0.508826 C16:1 chain [cytoplasm] + 0.282467 C18:1 chain [cytoplasm]
   Note: pseudo-reaction part of the SLIMEr formalism (PR #112); units in mg/gDWh

172. cardiolipin (1-16:1, 2-18:1, 3-16:1, 4-16:1) [mitochondrial membrane] SLIME rxn (r_4135)
   cardiolipin (1-16:1, 2-18:1, 3-16:1, 4-16:1) [mitochondrial membrane] => 1.37386 cardiolipin backbone [mitochondrial membrane] + 0.763239 C16:1 chain [cytoplasm] + 0.282467 C18:1 chain [cytoplasm]
   Note: pseudo-reaction part of the SLIMEr formalism (PR #112); units in mg/gDWh

173. cardiolipin (1-16:1, 2-18:1, 3-18:0, 4-16:1) [mitochondrial membrane] SLIME rxn (r_4136)
   cardiolipin (1-16:1, 2-18:1, 3-18:0, 4-16:1) [mitochondrial membrane] => 1.40594 cardiolipin backbone [mitochondrial membrane] + 0.508826 C16:1 chain [cytoplasm] + 0.284483 C18:0 chain [cytoplasm] + 0.282467 C18:1 chain [cytoplasm]
   Note: pseudo-reaction part of the SLIMEr formalism (PR #112); units in mg/gDWh

174. cardiolipin (1-16:1, 2-18:1, 3-18:1, 4-16:1) [mitochondrial membrane] SLIME rxn (r_4137)
   cardiolipin (1-16:1, 2-18:1, 3-18:1, 4-16:1) [mitochondrial membrane] => 1.40191 cardiolipin backbone [mitochondrial membrane] + 0.508826 C16:1 chain [cytoplasm] + 0.564934 C18:1 chain [cytoplasm]
   Note: pseudo-reaction part of the SLIMEr formalism (PR #112); units in mg/gDWh

175. cardiolipin (1-16:1, 2-18:1, 3-16:0, 4-18:1) [mitochondrial membrane] SLIME rxn (r_4138)
   cardiolipin (1-16:1, 2-18:1, 3-16:0, 4-18:1) [mitochondrial membrane] => 1.40594 cardiolipin backbone [mitochondrial membrane] + 0.256429 C16:0 chain [cytoplasm] + 0.254413 C16:1 chain [cytoplasm] + 0.564934 C18:1 chain [cytoplasm]
   Note: pseudo-reaction part of the SLIMEr formalism (PR #112); units in mg/gDWh

176. cardiolipin (1-16:1, 2-18:1, 3-16:1, 4-18:1) [mitochondrial membrane] SLIME rxn (r_4139)
   cardiolipin (1-16:1, 2-18:1, 3-16:1, 4-18:1) [mitochondrial membrane] => 1.40191 cardiolipin backbone [mitochondrial membrane] + 0.508826 C16:1 chain [cytoplasm] + 0.564934 C18:1 chain [cytoplasm]
   Note: pseudo-reaction part of the SLIMEr formalism (PR #112); units in mg/gDWh

177. cardiolipin (1-18:1, 2-18:1, 3-16:0, 4-16:1) [mitochondrial membrane] SLIME rxn (r_4140)
   cardiolipin (1-18:1, 2-18:1, 3-16:0, 4-16:1) [mitochondrial membrane] => 1.40594 cardiolipin backbone [mitochondrial membrane] + 0.256429 C16:0 chain [cytoplasm] + 0.254413 C16:1 chain [cytoplasm] + 0.564934 C18:1 chain [cytoplasm]
   Note: pseudo-reaction part of the SLIMEr formalism (PR #112); units in mg/gDWh

178. cardiolipin (1-18:1, 2-18:1, 3-16:1, 4-16:1) [mitochondrial membrane] SLIME rxn (r_4141)
   cardiolipin (1-18:1, 2-18:1, 3-16:1, 4-16:1) [mitochondrial membrane] => 1.40191 cardiolipin backbone [mitochondrial membrane] + 0.508826 C16:1 chain [cytoplasm] + 0.564934 C18:1 chain [cytoplasm]
   Note: pseudo-reaction part of the SLIMEr formalism (PR #112); units in mg/gDWh

179. cardiolipin (1-18:1, 2-18:1, 3-18:0, 4-16:1) [mitochondrial membrane] SLIME rxn (r_4142)
   cardiolipin (1-18:1, 2-18:1, 3-18:0, 4-16:1) [mitochondrial membrane] => 1.434 cardiolipin backbone [mitochondrial membrane] + 0.254413 C16:1 chain [cytoplasm] + 0.284483 C18:0 chain [cytoplasm] + 0.564934 C18:1 chain [cytoplasm]
   Note: pseudo-reaction part of the SLIMEr formalism (PR #112); units in mg/gDWh

180. cardiolipin (1-18:1, 2-18:1, 3-18:1, 4-16:1) [mitochondrial membrane] SLIME rxn (r_4143)
   cardiolipin (1-18:1, 2-18:1, 3-18:1, 4-16:1) [mitochondrial membrane] => 1.42997 cardiolipin backbone [mitochondrial membrane] + 0.254413 C16:1 chain [cytoplasm] + 0.8474 C18:1 chain [cytoplasm]
   Note: pseudo-reaction part of the SLIMEr formalism (PR #112); units in mg/gDWh

181. cardiolipin (1-18:1, 2-18:1, 3-16:0, 4-18:1) [mitochondrial membrane] SLIME rxn (r_4144)
   cardiolipin (1-18:1, 2-18:1, 3-16:0, 4-18:1) [mitochondrial membrane] => 1.434 cardiolipin backbone [mitochondrial membrane] + 0.256429 C16:0 chain [cytoplasm] + 0.8474 C18:1 chain [cytoplasm]
   Note: pseudo-reaction part of the SLIMEr formalism (PR #112); units in mg/gDWh

182. cardiolipin (1-18:1, 2-18:1, 3-16:1, 4-18:1) [mitochondrial membrane] SLIME rxn (r_4145)
   cardiolipin (1-18:1, 2-18:1, 3-16:1, 4-18:1) [mitochondrial membrane] => 1.42997 cardiolipin backbone [mitochondrial membrane] + 0.254413 C16:1 chain [cytoplasm] + 0.8474 C18:1 chain [cytoplasm]
   Note: pseudo-reaction part of the SLIMEr formalism (PR #112); units in mg/gDWh

183. cardiolipin (1-16:0, 2-16:1, 3-18:1, 4-18:1) [mitochondrial membrane] SLIME rxn (r_4146)
   cardiolipin (1-16:0, 2-16:1, 3-18:1, 4-18:1) [mitochondrial membrane] => 1.40393 cardiolipin backbone [mitochondrial membrane] + 0.256429 C16:0 chain [cytoplasm] + 0.254413 C16:1 chain [cytoplasm] + 0.564934 C18:1 chain [cytoplasm]
   Note: pseudo-reaction part of the SLIMEr formalism (PR #112); units in mg/gDWh

184. cardiolipin (1-16:1, 2-16:1, 3-18:1, 4-18:1) [mitochondrial membrane] SLIME rxn (r_4147)
   cardiolipin (1-16:1, 2-16:1, 3-18:1, 4-18:1) [mitochondrial membrane] => 1.40191 cardiolipin backbone [mitochondrial membrane] + 0.508826 C16:1 chain [cytoplasm] + 0.564934 C18:1 chain [cytoplasm]
   Note: pseudo-reaction part of the SLIMEr formalism (PR #112); units in mg/gDWh

185. cardiolipin (1-18:0, 2-16:1, 3-18:1, 4-18:1) [mitochondrial membrane] SLIME rxn (r_4148)
   cardiolipin (1-18:0, 2-16:1, 3-18:1, 4-18:1) [mitochondrial membrane] => 1.43198 cardiolipin backbone [mitochondrial membrane] + 0.254413 C16:1 chain [cytoplasm] + 0.284483 C18:0 chain [cytoplasm] + 0.564934 C18:1 chain [cytoplasm]
   Note: pseudo-reaction part of the SLIMEr formalism (PR #112); units in mg/gDWh

186. cardiolipin (1-18:1, 2-16:1, 3-18:1, 4-18:1) [mitochondrial membrane] SLIME rxn (r_4149)
   cardiolipin (1-18:1, 2-16:1, 3-18:1, 4-18:1) [mitochondrial membrane] => 1.42997 cardiolipin backbone [mitochondrial membrane] + 0.254413 C16:1 chain [cytoplasm] + 0.8474 C18:1 chain [cytoplasm]
   Note: pseudo-reaction part of the SLIMEr formalism (PR #112); units in mg/gDWh

187. cardiolipin (1-16:0, 2-18:1, 3-18:1, 4-18:1) [mitochondrial membrane] SLIME rxn (r_4150)
   cardiolipin (1-16:0, 2-18:1, 3-18:1, 4-18:1) [mitochondrial membrane] => 1.43198 cardiolipin backbone [mitochondrial membrane] + 0.256429 C16:0 chain [cytoplasm] + 0.8474 C18:1 chain [cytoplasm]
   Note: pseudo-reaction part of the SLIMEr formalism (PR #112); units in mg/gDWh

188. cardiolipin (1-16:1, 2-18:1, 3-18:1, 4-18:1) [mitochondrial membrane] SLIME rxn (r_4151)
   cardiolipin (1-16:1, 2-18:1, 3-18:1, 4-18:1) [mitochondrial membrane] => 1.42997 cardiolipin backbone [mitochondrial membrane] + 0.254413 C16:1 chain [cytoplasm] + 0.8474 C18:1 chain [cytoplasm]
   Note: pseudo-reaction part of the SLIMEr formalism (PR #112); units in mg/gDWh